One subsystem of ftinit_iMiceBrain_prerefined (BaloniLab/iMiceBrain), a genome-scale metabolic model of Mus musculus: 14 reactions and 15 genes.

1. L-alanine transaminase, EC 2.6.1.2
   2-Oxoglutarate + L-Alanine <-> Pyruvate + L-Glutamate  (cytoplasm)
   Genes: Gpt or Gpt2

2. Glutamate Decarboxylase, EC 4.1.1.15
   H+ + L-Glutamate -> CO2 + 4-Aminobutanoate  (cytoplasm)
   Genes: Gad1 or Gad2

3. Glutamine synthetase, EC 6.3.1.2
   Ammonium + ATP + L-Glutamate -> ADP + H+ + Orthophosphate + L-Glutamine  (cytoplasm)
   Genes: Glul or Lgsn

4. Glutaminase, EC 1.4.1.13, 1.4.7.1, 3.5.1.2
   H2O + L-Glutamine -> Ammonium + L-Glutamate  (cytoplasm)
   Genes: Gls2

5. Carbamoyl-phosphate synthase (ammonia) (mitochondria, EC 6.3.4.16, 6.3.5.5
   2 ATP + Bicarbonate + Ammonium -> 2 H+ + 2 ADP + Orthophosphate + Carbamoyl Phosphate  (mitochondrion)
   Genes: Cps1

6. Glutaminase (mitochondrial), EC 1.4.1.13, 1.4.7.1, 3.5.1.2
   H2O + L-Glutamine -> L-Glutamate + Ammonium  (mitochondrion)
   Genes: Gls or Gls2

7. 4-aminobutyrate transaminase, reversible (mitochondrial), EC 2.6.1.19
   2-Oxoglutarate + 4-Aminobutanoate <-> L-Glutamate + Succinic Semialdehyde  (mitochondrion)
   Genes: Abat

8. Glutamate dehydrogenase, mitochondria, EC 1.4.1.2, 1.4.1.3, 1.4.1.4
   H2O + NAD+ + L-Glutamate <-> H+ + 2-Oxoglutarate + NADH + Ammonium  (mitochondrion)
   Genes: Glud1

9. Glutamate dehydrogenase (NADP), mitochondrial, EC 1.4.1.13, 1.4.1.3, 1.4.1.4
   H2O + NADP+ + L-Glutamate <-> H+ + NADPH + 2-Oxoglutarate + Ammonium  (mitochondrion)
   Genes: Glud1

10. Succinate-semialdehyde:NAD+ oxidoreductase, mitochondria, EC 1.2.1.16, 1.2.1.24
   H2O + NAD+ + Succinic Semialdehyde <-> 2 H+ + NADH + Succinate  (mitochondrion)
   Genes: Aldh5a1

11. Glutathione oxidoreductase, EC 1.8.1.7
   H+ + NADPH + Glutathione Disulfide (Oxidized Glutathione) -> NADP+ + 2 Reduced Glutathione  (cytoplasm)
   Genes: Gsr

12. Glutathione oxidoreductase, EC 1.8.1.7
   H+ + NADPH + Glutathione Disulfide (Oxidized Glutathione) -> NADP+ + 2 Reduced Glutathione  (mitochondrion)
   Genes: Gsr

13. 1 pyrroline 5 carboxylate dehydrogenase  mitochondrial, EC 1.2.1.88, 1.5.1.12
   2 H2O + NAD+ + 1-Pyrroline-5-Carboxylate -> H+ + NADH + L-Glutamate  (mitochondrion)
   Genes: Aldh4a1

14. L-aspartase, EC 4.3.1.1
   L-Aspartate -> Ammonium + Fumarate  (cytoplasm)
   Genes: Fh1

Genes: Abat, Gpt, Gpt2, Cps1, Gad1, Gad2, Glud1, Gls, Gls2, Gsr, Aldh4a1, Aldh5a1, Glul, Lgsn, Fh1

Subsystem: Glutamate metabolism